PlantCoreMetabolism v1.3.0 (cropsinsilico/tissue-specific-FBA-models): Rubiscoshunt
Organism: Zea mays
14 reactions and 62 genes.

- RIBULOSE-5P <=> XYLULOSE-5-PHOSPHATE in the cytoplasm. RIBULP3EPIM-RXN:ribulose phosphate 3-epimerase (EC 5.1.3.1), encoded by Zm00001d027841 or Zm00001d048324 or Zm00001d021050.
- 3-Phosphoglycerate <=> 2-PG in the cytoplasm. 3PGAREARR-RXN:Phosphoglycerate mutase (EC 5.4.2.1), encoded by Zm00001d018021 or Zm00001d037501 or Zm00001d039777 or Zm00001d036858 or Zm00001d043086 or Zm00001d023880 or Zm00001d012518 or Zm00001d029025 or Zm00001d041697.
- 2-PG <=> H2O + PHOSPHO-ENOL-PYRUVATE in the cytoplasm. 2PGADEHYDRAT-RXN:Phosphopyruvate hydratase (EC 4.2.1.11), encoded by Zm00001d041588 or Zm00001d036086 or Zm00001d028556 or Zm00001d037152 or Zm00001d014104 or Zm00001d004765 or Zm00001d005345 or Zm00001d020309 or Zm00001d047843 or Zm00001d045431 or Zm00001d000452 or Zm00001d028554 or Zm00001d030373 or Zm00001d005674.
- 0.85 H+ + 0.5 ADP + 0.5 aADP + PHOSPHO-ENOL-PYRUVATE => 0.65 ATP + 0.35 aATP + Pyruvate in the cytoplasm. PEPDEPHOS-RXN:Pyruvate kinase (EC 2.7.1.40), encoded by Zm00001d049049 or Zm00001d026619 or Zm00001d030020 or Zm00001d043986 or Zm00001d047054 or Zm00001d052494 or Zm00001d023379 or Zm00001d001831 or Zm00001d040446 or Zm00001d028983 or Zm00001d034443 or Zm00001d018961 or Zm00001d033405.
- D-RIBULOSE-15-P2 + H2O + CARBON-DIOXIDE => 2 H+ + 2 3-Phosphoglycerate in the plastid. RIBULOSE-BISPHOSPHATE-CARBOXYLASE-RXN:Ribulose-bisphosphate carboxylase (EC 4.1.1.39), encoded by Zm00001d051485 or Zm00001d045698 or Zm00001d000279 or Zm00001d006402 or Zm00001d052595 or Zm00001d004894 or Zm00001d037514 or GRMZM5G815453.
- 3-Phosphoglycerate <=> 2-PG in the plastid. 3PGAREARR-RXN:Phosphoglycerate mutase (EC 5.4.2.1), encoded by Zm00001d018021 or Zm00001d037501 or Zm00001d039777 or Zm00001d036858 or Zm00001d043086 or Zm00001d023880 or Zm00001d012518 or Zm00001d029025 or Zm00001d041697.
- 2-PG <=> H2O + PHOSPHO-ENOL-PYRUVATE in the plastid. 2PGADEHYDRAT-RXN:Phosphopyruvate hydratase (EC 4.2.1.11), encoded by Zm00001d041588 or Zm00001d036086 or Zm00001d028556 or Zm00001d037152 or Zm00001d014104 or Zm00001d004765 or Zm00001d005345 or Zm00001d020309 or Zm00001d047843 or Zm00001d045431 or Zm00001d000452 or Zm00001d028554 or Zm00001d030373 or Zm00001d005674.
- 0.9 H+ + PHOSPHO-ENOL-PYRUVATE + 0.8 ADP + 0.2 aADP => Pyruvate + 0.1 aATP + 0.9 ATP in the plastid. PEPDEPHOS-RXN:Pyruvate kinase (EC 2.7.1.40), encoded by Zm00001d049049 or Zm00001d026619 or Zm00001d030020 or Zm00001d043986 or Zm00001d047054 or Zm00001d052494 or Zm00001d023379 or Zm00001d001831 or Zm00001d040446 or Zm00001d028983 or Zm00001d034443 or Zm00001d018961 or Zm00001d033405.
- RIBULOSE-5P + 0.9 ATP + 0.1 aATP => 0.8 ADP + 0.9 H+ + 0.2 aADP + D-RIBULOSE-15-P2 in the plastid. PHOSPHORIBULOKINASE-RXN:Phosphoribulokinase (EC 2.7.1.19), encoded by Zm00001d017711 or Zm00001d002454 or Zm00001d000164.
- D-SEDOHEPTULOSE-7-P + Glyceraldehyde3-phosphate <=> RIBOSE_5P + XYLULOSE-5-PHOSPHATE in the plastid. 1TRANSKETO-RXN:Transketolase (EC 2.2.1.1), encoded by Zm00001d046962 or Zm00001d045451 or Zm00001d004171.
- RIBOSE_5P <=> RIBULOSE-5P in the plastid. RIB5PISOM-RXN:Ribose 5-phosphate epimerase (EC 5.3.1.6), encoded by Zm00001d044548 or Zm00001d052482 or Zm00001d013135 or Zm00001d030701 or Zm00001d018936.
- RIBULOSE-5P <=> XYLULOSE-5-PHOSPHATE in the plastid. RIBULP3EPIM-RXN:ribulose phosphate 3-epimerase (EC 5.1.3.1), encoded by Zm00001d027841 or Zm00001d048324 or Zm00001d021050.
- XYLULOSE-5-PHOSPHATE + ERYTHROSE-4P <=> Glyceraldehyde3-phosphate + FRUCTOSE-6P in the plastid. 2TRANSKETO-RXN:Transketolase (EC 2.2.1.1), no gene assigned.
- D-SEDOHEPTULOSE-7-P + Glyceraldehyde3-phosphate <=> ERYTHROSE-4P + FRUCTOSE-6P in the plastid. TRANSALDOL-RXN:Transaldolase (EC 2.2.1.2), encoded by Zm00001d011965 or Zm00001d049559 or Zm00001d049560 or Zm00001d042282.

Genes: Zm00001d051485, Zm00001d045698, Zm00001d000279, Zm00001d006402, Zm00001d052595, Zm00001d004894, Zm00001d037514, GRMZM5G815453, Zm00001d018021, Zm00001d037501, Zm00001d039777, Zm00001d036858, Zm00001d043086, Zm00001d023880, Zm00001d012518, Zm00001d029025, Zm00001d041697, Zm00001d046962, Zm00001d045451, Zm00001d004171, Zm00001d027841, Zm00001d048324, Zm00001d021050, Zm00001d049049, Zm00001d026619, Zm00001d030020, Zm00001d043986, Zm00001d047054, Zm00001d052494, Zm00001d023379, Zm00001d001831, Zm00001d040446, Zm00001d028983, Zm00001d034443, Zm00001d018961, Zm00001d033405, Zm00001d011965, Zm00001d049559, Zm00001d049560, Zm00001d042282, Zm00001d017711, Zm00001d002454, Zm00001d000164, Zm00001d041588, Zm00001d036086, Zm00001d028556, Zm00001d037152, Zm00001d014104, Zm00001d004765, Zm00001d005345, Zm00001d020309, Zm00001d047843, Zm00001d045431, Zm00001d000452, Zm00001d028554, Zm00001d030373, Zm00001d005674, Zm00001d044548, Zm00001d052482, Zm00001d013135, Zm00001d030701, Zm00001d018936